Biosynthesis of nucleotide sugars - Python bivittatus (Burmese python)
KEGG pathway pbi01250
Organism: Python bivittatus (Burmese python) (Eukaryotes > Animals > Reptiles > Squamata)
Derived from the reference map by orthology, which does not show that the pathway is active here.
Class: Pathway map

## CMP-Neu5Ac/Neu5Gc biosynthesis, animals, UDP-GlcNAc => CMP-Neu5Ac => CMP-Neu5Gc (module M00955, complete in this genome)
(1) UDP-N-acetyl-alpha-D-glucosamine => N-Acetyl-D-mannosamine. UDP-N-acetyl-alpha-D-glucosamine + H2O <=> N-Acetyl-D-mannosamine + UDP (R00414, EC 3.2.1.183). Catalysed by bifunctional UDP-N-acetylglucosamine 2-epimerase / N-acetylmannosamine kinase: GNE (103050956).
(2) N-Acetyl-D-mannosamine => N-Acetyl-D-mannosamine 6-phosphate. ATP + N-Acetyl-D-mannosamine <=> ADP + N-Acetyl-D-mannosamine 6-phosphate (R02705, EC 2.7.1.60). Catalysed by bifunctional UDP-N-acetylglucosamine 2-epimerase / N-acetylmannosamine kinase: GNE.
(3) N-Acetyl-D-mannosamine 6-phosphate => N-Acetylneuraminate 9-phosphate. N-Acetylneuraminate 9-phosphate + Orthophosphate <=> N-Acetyl-D-mannosamine 6-phosphate + Phosphoenolpyruvate + H2O (R04435, EC 2.5.1.56, 2.5.1.57). Catalysed by sialic acid synthase: NANS (103051012).
(4) N-Acetylneuraminate 9-phosphate => N-Acetylneuraminate. N-Acetylneuraminate 9-phosphate + H2O <=> N-Acetylneuraminate + Orthophosphate (R01805, EC 3.1.3.29). Catalysed by N-acylneuraminate-9-phosphatase: NANP (103059839).
(5) N-Acetylneuraminate <=> CMP-N-acetylneuraminate. CTP + N-Acetylneuraminate <=> Diphosphate + CMP-N-acetylneuraminate (R01117, EC 2.7.7.43). Catalysed by N-acylneuraminate/3-deoxy-D-glycero-D-galacto-nononate cytidylyltransferase: CMAS (103057127).
(6) CMP-N-acetylneuraminate <=> CMP-N-glycoloylneuraminate. Reaction R01115. No gene is listed for this step.

## UDP-GlcNAc biosynthesis, eukaryotes, Fru-6P => UDP-GlcNAc (module M00892, complete in this genome)
(1) D-Fructose 6-phosphate => D-Glucosamine 6-phosphate. L-Glutamine + D-Fructose 6-phosphate <=> L-Glutamate + D-Glucosamine 6-phosphate (R00768, EC 2.6.1.16). Catalysed by glutamine---fructose-6-phosphate transaminase (isomerizing): GFPT1 (103048339), GFPT2 (103059883).
(2) D-Glucosamine 6-phosphate => N-Acetyl-D-glucosamine 6-phosphate. Acetyl-CoA + D-Glucosamine 6-phosphate <=> CoA + N-Acetyl-D-glucosamine 6-phosphate (R02058, EC 2.3.1.4). Catalysed by glucosamine-phosphate N-acetyltransferase: GNPNAT1 (103053904).
(3) N-Acetyl-D-glucosamine 6-phosphate <=> N-Acetyl-alpha-D-glucosamine 1-phosphate (R08193, EC 5.4.2.3). Catalysed by phosphoacetylglucosamine mutase: PGM3 (103050921).
(4) N-Acetyl-alpha-D-glucosamine 1-phosphate => UDP-N-acetyl-alpha-D-glucosamine. UTP + N-Acetyl-alpha-D-glucosamine 1-phosphate <=> Diphosphate + UDP-N-acetyl-alpha-D-glucosamine (R00416, EC 2.7.7.23). Catalysed by UDP-N-acetylglucosamine/UDP-N-acetylgalactosamine diphosphorylase: UAP1L1 (103049480), UAP1 (103067864).

## UDP-Glc biosynthesis, Glc => UDP-Glc (module M00549, complete in this genome)
(1) alpha-D-Glucose => alpha-D-Glucose 6-phosphate. ATP + alpha-D-Glucose <=> ADP + alpha-D-Glucose 6-phosphate (R01786, EC 2.7.1.1, 2.7.1.2). Catalysed by hexokinase: 103049442, HK3 (103050795), HK1 (103060616), HKDC1 (103061262); glucokinase: GCK (103062255).
(2) alpha-D-Glucose 6-phosphate => D-Glucose 1-phosphate. D-Glucose 1-phosphate <=> alpha-D-Glucose 6-phosphate (R00959, EC 5.4.2.2). Catalysed by phosphoglucomutase: PGM1 (103051862); phosphoglucomutase / phosphopentomutase: PGM2 (103051020).
(3) D-Glucose 1-phosphate => UDP-glucose. UTP + D-Glucose 1-phosphate <=> Diphosphate + UDP-glucose (R00289, EC 2.7.7.9). Catalysed by UTP--glucose-1-phosphate uridylyltransferase: UGP2 (103058635).

## GDP-Man biosynthesis, Man => GDP-Man (module M01015, complete in this genome)
(1) D-Mannose => D-Mannose 6-phosphate. ATP + D-Mannose <=> ADP + D-Mannose 6-phosphate (R01326, EC 2.7.1.1). Catalysed by hexokinase: 103049442, HK3, HK1, HKDC1.
(2) D-Mannose 6-phosphate <=> D-Mannose 1-phosphate (R01818, EC 5.4.2.8). Catalysed by phosphomannomutase: PMM2 (103049259), PMM1 (103063015).
(3) D-Mannose 1-phosphate => GDP-mannose. GTP + D-Mannose 1-phosphate <=> Diphosphate + GDP-mannose (R00885, EC 2.7.7.13). Catalysed by mannose-1-phosphate guanylyltransferase: GMPPA (103048967), GMPPB (103064998).

## UDP-Gal biosynthesis, Gal => UDP-Gal (module M00554, complete in this genome)
(1) alpha-D-Galactose => alpha-D-Galactose 1-phosphate. ATP + alpha-D-Galactose <=> ADP + alpha-D-Galactose 1-phosphate (R01092, EC 2.7.1.6). Catalysed by galactokinase: GALK1 (103047995).
(2) alpha-D-Galactose 1-phosphate => UDP-alpha-D-galactose. UDP-glucose + alpha-D-Galactose 1-phosphate <=> D-Glucose 1-phosphate + UDP-alpha-D-galactose (R00955, EC 2.7.7.12). Catalysed by UDPglucose--hexose-1-phosphate uridylyltransferase: GALT (103050845).

## GDP-L-Fuc biosynthesis, GDP-Man => GDP-L-Fuc (module M01016, complete in this genome)
(1) GDP-mannose => GDP-4-dehydro-6-deoxy-D-mannose. GDP-mannose <=> GDP-4-dehydro-6-deoxy-D-mannose + H2O (R00888, EC 4.2.1.47). Catalysed by GDPmannose 4,6-dehydratase: GMDS (103064698).
(2) GDP-4-dehydro-6-deoxy-D-mannose => GDP-L-fucose. GDP-L-fucose + NADP+ <=> GDP-4-dehydro-6-deoxy-D-mannose + NADPH + H+ (R05692, EC 1.1.1.271). Catalysed by GDP-L-fucose synthase: GFUS (103053509).

## GDP-L-Fuc biosynthesis, L-Fuc => GDP-L-Fuc (module M01001, complete in this genome)
(1) L-Fucose => L-Fucose 1-phosphate. ATP + L-Fucose <=> ADP + L-Fucose 1-phosphate (R03161, EC 2.7.1.52). Catalysed by fucokinase: FCSK (103061608).
(2) L-Fucose 1-phosphate => GDP-L-fucose. GTP + L-Fucose 1-phosphate <=> Diphosphate + GDP-L-fucose (R01951, EC 2.7.7.30). Catalysed by fucose-1-phosphate guanylyltransferase: FPGT (103062201).

## UDP-Xyl/L-Ara biosynthesis, UDP-Glc => UDP-Xyl => UDP-L-Ala (module M00997, partly present)
(1) UDP-glucose => UDP-glucuronate. UDP-glucose + H2O + 2 NAD+ <=> UDP-glucuronate + 2 NADH + 2 H+ (R00286, EC 1.1.1.22). Catalysed by UDPglucose 6-dehydrogenase: UGDH (103054163).
(2) UDP-glucuronate => UDP-D-xylose. UDP-glucuronate <=> UDP-D-xylose + CO2 (R01384, EC 4.1.1.35). Catalysed by UDP-glucuronate decarboxylase: 103049195, UXS1 (103062647).
(3) UDP-D-xylose <=> UDP-L-arabinose. Reaction R01473. No gene is listed for this step.

## Further reactions
  dTDP-glucose => dTDP-4-oxo-6-deoxy-D-glucose. dTDP-glucose <=> dTDP-4-oxo-6-deoxy-D-glucose + H2O (R06513, EC 4.2.1.46). Catalysed by dTDP-glucose 4,6-dehydratase: TGDS (103066161).
  D-Fructose 6-phosphate <=> D-Mannose 6-phosphate. D-Mannose 6-phosphate <=> D-Fructose 6-phosphate (R00772, EC 5.3.1.8). Catalysed by mannose-6-phosphate isomerase: MPI (103063604).
  N-Acetyl-alpha-D-galactosamine 1-phosphate => UDP-N-acetyl-D-galactosamine. UTP + N-Acetyl-alpha-D-galactosamine 1-phosphate <=> Diphosphate + UDP-N-acetyl-D-galactosamine (R10183, EC 2.7.7.83). Catalysed by UDP-N-acetylglucosamine/UDP-N-acetylgalactosamine diphosphorylase: UAP1L1, UAP1.
  D-Mannose 6-phosphate => 3-Deoxy-D-glycero-D-galacto-non-2-ulopyranosonate 9-phosphate. Phosphoenolpyruvate + D-Mannose 6-phosphate + H2O <=> 3-Deoxy-D-glycero-D-galacto-non-2-ulopyranosonate 9-phosphate + Orthophosphate (R11439, EC 2.5.1.132). Catalysed by sialic acid synthase: NANS.
  3-Deoxy-D-glycero-D-galacto-non-2-ulopyranosonate => CMP-3-deoxy-D-glycero-D-galacto-non-2-ulopyranosonate. CTP + 3-Deoxy-D-glycero-D-galacto-non-2-ulopyranosonate <=> Diphosphate + CMP-3-deoxy-D-glycero-D-galacto-non-2-ulopyranosonate (R11441, EC 2.7.7.92). Catalysed by N-acylneuraminate/3-deoxy-D-glycero-D-galacto-nononate cytidylyltransferase: CMAS.
  myo-Inositol => D-Glucuronate. myo-Inositol + Oxygen <=> D-Glucuronate + H2O (R01184, EC 1.13.99.1). Catalysed by inositol oxygenase: MIOX (103051449).
  N-Acetyl-D-glucosamine => N-Acetyl-D-glucosamine 6-phosphate. ATP + N-Acetyl-D-glucosamine <=> ADP + N-Acetyl-D-glucosamine 6-phosphate (R01201, EC 2.7.1.59). Catalysed by N-acetylglucosamine kinase: NAGK (103067917).
  UDP-glucose <=> UDP-alpha-D-galactose (R00291, EC 5.1.3.2). Catalysed by UDP-glucose 4-epimerase: GALE (103067238).
  alpha-D-Glucose 6-phosphate <=> D-Fructose 6-phosphate (R13199, EC 5.3.1.9). Catalysed by glucose-6-phosphate isomerase: GPI (103065842).
  D-Fructose => D-Fructose 6-phosphate. ATP + D-Fructose <=> ADP + D-Fructose 6-phosphate (R00760, EC 2.7.1.1). Catalysed by hexokinase: 103049442, HK3, HK1, HKDC1.
  D-Glucosamine => D-Glucosamine 6-phosphate. ATP + D-Glucosamine <=> ADP + D-Glucosamine 6-phosphate (R01961, EC 2.7.1.1). Catalysed by hexokinase: 103049442, HK3, HK1, HKDC1.
  N-Acetyl-D-galactosamine => N-Acetyl-alpha-D-galactosamine 1-phosphate. N-Acetyl-D-galactosamine + ATP <=> N-Acetyl-alpha-D-galactosamine 1-phosphate + ADP (R08967, EC 2.7.1.157). Catalysed by N-acetylgalactosamine kinase: GALK2 (103054405).

## Modules complete in this genome
  UDP-Glc biosynthesis, Glc => UDP-Glc (M00549)
  UDP-Gal biosynthesis, Gal => UDP-Gal (M00554)
  UDP-GlcNAc biosynthesis, eukaryotes, Fru-6P => UDP-GlcNAc (M00892)
  CMP-Neu5Ac/Neu5Gc biosynthesis, animals, UDP-GlcNAc => CMP-Neu5Ac => CMP-Neu5Gc (M00955)
  GDP-L-Fuc biosynthesis, GDP-Man => GDP-L-Fuc (M01016)
  UDP-GlcNAc biosynthesis, GlcNAc => UDP-GlcNAc (M01003)
  GDP-Man biosynthesis, Man => GDP-Man (M01015)
  GDP-L-Fuc biosynthesis, L-Fuc => GDP-L-Fuc (M01001)
  GDP-Man biosynthesis, Fru-6P => GDP-Man (M01000)
